One subsystem of ccme_p (ZOROLOLO/Chroococcidiopsis_GEM), a genome-scale metabolic model of an organism or community that the file does not name: 20 reactions and 4 genes.

reaction | equation | compartment | EC | gene rule | PMID
ATP:2'-deoxy-5-hydroxymethylcytidine-5'-diphosphate phosphotransferase | ATP + 2'-Deoxy-5-hydroxymethylcytidine-5'-diphosphate <-> ADP + 2'-Deoxy-5-hydroxymethylcytidine-5'-triphosphate | cytosol | 2.7.4.6 | NZ_CP083761_1_1300 | -
ATP:5-hydroxymethyldeoxycytidylate phosphotransferase | ADP + 2'-Deoxy-5-hydroxymethylcytidine-5'-diphosphate <-> H+ + ATP + 5-Hydroxymethyldeoxycytidylate | cytosol | 2.7.4.12, 2.7.4.13, 2.7.4.9 | NZ_CP083761_1_3843 | -
ATP:UDP phosphotransferase | ATP + UDP <-> ADP + UTP | cytosol | 2.7.4.6 | NZ_CP083761_1_1300 | -
ATP:UMP phosphotransferase | H+ + ATP + UMP <-> ADP + UDP | cytosol | 2.7.4.25, 2.7.4.14, 2.7.4.13 | NZ_CP083761_1_306 or NZ_CP083761_1_3454 | -
ATP:GDP phosphotransferase | ATP + GDP <-> ADP + GTP | cytosol | 2.7.4.6 | NZ_CP083761_1_1300 | -
ATP:nucleoside-diphosphate phosphotransferase | ATP + NDP <-> ADP + NTP | cytosol | 2.7.4.6 | NZ_CP083761_1_1300 | -
ATP:CMP phosphotransferase | H+ + ATP + CMP -> ADP + CDP | cytosol | 2.7.4.25, 2.7.4.14, 2.7.4.13 | NZ_CP083761_1_306 or NZ_CP083761_1_3454 | -
ATP:CDP phosphotransferase | ATP + CDP <-> ADP + CTP | cytosol | 2.7.4.6 | NZ_CP083761_1_1300 | -
ATP:IDP phosphotransferase | ATP + IDP <-> ADP + ITP | cytosol | 2.7.4.6 | NZ_CP083761_1_1300 | -
ATP:dADP phosphotransferase | ATP + dADP <-> ADP + dATP | cytosol | 2.7.4.6 | NZ_CP083761_1_1300 | -
ATP:dCMP phosphotransferase | H+ + ATP + dCMP <-> ADP + dCDP | cytosol | 2.7.4.25, 2.7.4.14, 2.7.4.13 | NZ_CP083761_1_306 or NZ_CP083761_1_3454 | -
ATP:dCDP phosphotransferase | ATP + dCDP <-> ADP + dCTP | cytosol | 2.7.4.6 | NZ_CP083761_1_1300 | -
ATP:(d)GMP phosphotransferase | H+ + ATP + dGMP <-> ADP + dGDP | cytosol | 2.7.4.8 | NZ_CP083761_1_3843 | -
ATP:dGDP phosphotransferase | ATP + dGDP <-> ADP + dGTP | cytosol | 2.7.4.6 | NZ_CP083761_1_1300 | -
ATP:dTMP phosphotransferase | H+ + ATP + dTMP <-> ADP + dTDP | cytosol | 2.7.4.12, 2.7.4.13, 2.7.4.9 | NZ_CP083761_1_3843 | -
ATP:dTDP phosphotransferase | ATP + dTDP <-> ADP + TTP | cytosol | 2.7.4.6 | NZ_CP083761_1_1300 | -
ATP:dUMP phosphotransferase | H+ + ATP + dUMP <-> ADP + dUDP | cytosol | 2.7.4.12, 2.7.4.13, 2.7.4.9 | NZ_CP083761_1_3843 | -
ATP:dUDP phosphotransferase | ATP + dUDP <-> ADP + dUTP | cytosol | 2.7.4.6 | NZ_CP083761_1_1300 | -
ATP:dIDP phosphotransferase | ATP + dIDP <-> ADP + dITP | cytosol | 2.7.4.6 | NZ_CP083761_1_1300 | -
ATP:deoxynucleoside-phosphate phosphotransferase | ATP + Deoxynucleoside phosphate <-> ADP + Deoxynucleoside diphosphate | cytosol | 2.7.4.25, 2.7.4.14, 2.7.4.13 | NZ_CP083761_1_3843 | -

Genes: NZ_CP083761_1_1300, NZ_CP083761_1_3843, NZ_CP083761_1_306, NZ_CP083761_1_3454

Subsystem: pyrimidine deoxyribonucleotide phosphorylation